Ubiquinone and other terpenoid-quinone biosynthesis - Staphylococcus aureus subsp. aureus JH9 (MRSA/VISA)
KEGG pathway saj00130
Organism: Staphylococcus aureus subsp. aureus JH9 (MRSA/VISA) (Prokaryotes > Bacteria > Bacilli > Staphylococcus)
Projected from a reference pathway through KEGG orthologs, so not all of it need apply to this organism.
Class: Metabolism > Metabolism of cofactors and vitamins

[Menaquinone biosynthesis, chorismate (+ polyprenyl-PP) => menaquinol (module M00116, complete in this genome)]
1) Chorismate <=> Isochorismate (R01717, EC 5.4.4.2). Catalysed by menaquinone-specific isochorismate synthase: SaurJH9_1101.
2) Isochorismate => 2-Succinyl-5-enolpyruvyl-6-hydroxy-3-cyclohexene-1-carboxylate. Isochorismate + 2-Oxoglutarate <=> 2-Succinyl-5-enolpyruvyl-6-hydroxy-3-cyclohexene-1-carboxylate + CO2 (R08165, EC 2.2.1.9). Catalysed by 2-succinyl-5-enolpyruvyl-6-hydroxy-3-cyclohexene-1-carboxylate synthase: SaurJH9_1102.
3) 2-Succinyl-5-enolpyruvyl-6-hydroxy-3-cyclohexene-1-carboxylate => (1R,6R)-6-Hydroxy-2-succinylcyclohexa-2,4-diene-1-carboxylate. 2-Succinyl-5-enolpyruvyl-6-hydroxy-3-cyclohexene-1-carboxylate <=> (1R,6R)-6-Hydroxy-2-succinylcyclohexa-2,4-diene-1-carboxylate + Pyruvate (R08166, EC 4.2.99.20). Catalysed by 2-succinyl-6-hydroxy-2,4-cyclohexadiene-1-carboxylate synthase: SaurJH9_1103.
4) (1R,6R)-6-Hydroxy-2-succinylcyclohexa-2,4-diene-1-carboxylate => 2-Succinylbenzoate. 2-Succinylbenzoate + H2O <=> (1R,6R)-6-Hydroxy-2-succinylcyclohexa-2,4-diene-1-carboxylate (R04031, EC 4.2.1.113). Catalysed by o-succinylbenzoate synthase: SaurJH9_1846.
5) 2-Succinylbenzoate => 2-Succinylbenzoyl-CoA. ATP + 2-Succinylbenzoate + CoA <=> AMP + Diphosphate + 2-Succinylbenzoyl-CoA (R04030, EC 6.2.1.26). Catalysed by o-succinylbenzoate---CoA ligase: SaurJH9_1847.
6) 2-Succinylbenzoyl-CoA <=> 1,4-Dihydroxy-2-naphthoyl-CoA. 2-Succinylbenzoyl-CoA <=> 1,4-Dihydroxy-2-naphthoyl-CoA + H2O (R07263, EC 4.1.3.36). Catalysed by naphthoate synthase: SaurJH9_1104.
7) 1,4-Dihydroxy-2-naphthoyl-CoA => 1,4-Dihydroxy-2-naphthoate. 1,4-Dihydroxy-2-naphthoyl-CoA + H2O <=> 1,4-Dihydroxy-2-naphthoate + CoA (R07262, EC 3.1.2.28). Catalysed by 1,4-dihydroxy-2-naphthoyl-CoA hydrolase: SaurJH9_0944.
8) 1,4-Dihydroxy-2-naphthoate + all-trans-Polyprenyl diphosphate => Demethylmenaquinol. all-trans-Polyprenyl diphosphate + 1,4-Dihydroxy-2-naphthoate <=> Demethylmenaquinol + Diphosphate + CO2 (R10757, EC 2.5.1.74). Catalysed by 1,4-dihydroxy-2-naphthoate polyprenyltransferase: SaurJH9_1100.
9) Demethylmenaquinol => Menaquinol. Demethylmenaquinol + S-Adenosyl-L-methionine <=> Menaquinol + S-Adenosyl-L-homocysteine (R09736, EC 2.1.1.163). Catalysed by demethylmenaquinone methyltransferase / 2-methoxy-6-polyprenyl-1,4-benzoquinol methylase: SaurJH9_1528.

[Further reactions]
* 2-Methoxy-6-all-trans-polyprenyl-1,4-benzoquinol => 5-Methoxy-2-methyl-3-(all-trans-polyprenyl)benzene-1,4-diol. S-Adenosyl-L-methionine + 2-Methoxy-6-all-trans-polyprenyl-1,4-benzoquinol <=> S-Adenosyl-L-homocysteine + 5-Methoxy-2-methyl-3-(all-trans-polyprenyl)benzene-1,4-diol (R09737, EC 2.1.1.201). Catalysed by demethylmenaquinone methyltransferase / 2-methoxy-6-polyprenyl-1,4-benzoquinol methylase: SaurJH9_1528.
* 2-Polyprenyl-6-methoxy-1,4-benzoquinone + S-Adenosyl-L-methionine <=> 2-Polyprenyl-3-methyl-6-methoxy-1,4-benzoquinone + S-Adenosyl-L-homocysteine (R08774). Catalysed by demethylmenaquinone methyltransferase / 2-methoxy-6-polyprenyl-1,4-benzoquinol methylase: SaurJH9_1528.

[Modules complete in this genome]
* Menaquinone biosynthesis, chorismate (+ polyprenyl-PP) => menaquinol (M00116)
